Model Exported from COBRA Toolbox (emilpaulitz/PCM), a genome-scale metabolic model of an organism or community that the file does not name: subsystems with one or two reactions

- Adenosine 5-triphosphate + D-Ribose 5-phosphate => Adenosine 5-monophosphate + H+, proton + 5-Phosphoribosyl 1-pyrophosphate in the chloroplast. R5P diphosphokinase (EC 2.7.6.1), encoded by ATTul_0_1G19580 or ATTul_0_1G38960 or ATTul_0_2G34360 or ATTul_0_2G43310.
Subsystem: PRPP synthesis

- (R)-N6-lipoyl-L-lysyl-[protein] + 2-(alpha-Hydroxyethyl)thiamine diphosphate => ThPP, Thiamine pyrophosphate + (R)-N6-(S8-acetyldihydrolipoyl)-L-lysine residue in the chloroplast. Pyr dehydrogenase (EC 1.2.4.1), encoded by ATTul_0_1G10090 or ATTul_0_1G36970 or ATTul_0_2G33590.
- CoA + (R)-N6-(S8-acetyldihydrolipoyl)-L-lysine residue <=> [FA0705] CoA 2:0 [Acetyl coenzyme A] + (R)-N6-dihydrolipoyl-L-lysyl-(protein) in the chloroplast. DHL acetyltransferase (EC 2.3.1.12), encoded by ATTul_0_1G40570 or ATTul_0_3G34700.
Subsystem: pyruvate decarboxylation

- sn-Glycerol 3-phosphate [chloroplast] + [FA0706] 16:0-acp [Hexadecanoyl-[acyl-carrier-protein]] [chloroplast] => holo-[acyl-carrier-protein] [chloroplast] + [GP1005] LPA(16:0/0:0) [chloroplastMembrane]. glycerol 3-phosphate acyltransferase (EC 2.3.1.15), encoded by ATTul_0_1G38800. PMID 16774646.
- sn-Glycerol 3-phosphate [chloroplast] + [FA0706] 18:1(9Z)-acp [Oleoyl-(acyl-carrier-protein)] [chloroplast] => holo-[acyl-carrier-protein] [chloroplast] + [GP1005] LPA(18:1(9Z)/0:0), prokaryotic [chloroplastMembrane]. glycerol 3-phosphate acyltransferase (EC 2.3.1.15), encoded by ATTul_0_1G38800. PMID 16774646.
Subsystem: lysophosphatidic acid synthesis, chloroplast

- [FA0706] 16:0-acp [Hexadecanoyl-[acyl-carrier-protein]] [chloroplast] + [GP1005] LPA(16:0/0:0) [chloroplastMembrane] => holo-[acyl-carrier-protein] [chloroplast] + [GP1001] PA(16:0/16:0) [chloroplastMembrane]. 1-acyl-sn-glycerol-3-phosphate acyltransferase (EC 2.3.1.n4), no gene assigned. PMID 15169931.
- [FA0706] 16:0-acp [Hexadecanoyl-[acyl-carrier-protein]] [chloroplast] + [GP1005] LPA(18:1(9Z)/0:0), prokaryotic [chloroplastMembrane] => holo-[acyl-carrier-protein] [chloroplast] + [GP1001] PA(18:1(9Z)/16:0), prokaryotic [chloroplastMembrane]. 1-acyl-sn-glycerol-3-phosphate acyltransferase (EC 2.3.1.n4), no gene assigned. PMID 15169931.
Subsystem: phosphatidic acid synthesis, chloroplast

- Cytidine triphosphate [chloroplast] + H+, proton [chloroplast] + [GP1001] PA(18:1(9Z)/16:0), prokaryotic [chloroplastMembrane] => Diphosphate, Pyrophosphate [chloroplast] + [GP1301] CDP-DG(18:1(9Z)/16:0), prokaryotic [chloroplastMembrane]. CDP-diacylglycerol synthase (EC 2.7.7.41), encoded by ATTul_0_2G43940 or ATTul_0_3G55230.
Subsystem: CDP-diacylglycerol synthesis, chloroplast

- sn-Glycerol 3-phosphate [chloroplast] + [GP1301] CDP-DG(18:1(9Z)/16:0), prokaryotic [chloroplastMembrane] => Cytidine 5-monophosphate [chloroplast] + H+, proton [chloroplast] + [GP0501] PGP(18:1(9Z)/16:0), prokaryotic [chloroplastMembrane]. phosphatidylglycerol-phosphate synthase (EC 2.7.8.5), encoded by ATTul_0_2G38090.
Subsystem: phosphatidylglycerophosphate synthesis, chloroplast

- UDP-6-sulfoquinovose [chloroplast] + [GL0201] DG(16:0/18:2(9Z,12Z)), eukaryotic [chloroplastMembrane] => Uridine diphosphate [chloroplast] + H+, proton [chloroplast] + [GL0501] SQDG(16:0/18:2(9Z,12Z)), eukaryotic [chloroplastMembrane]. sulfoquinovosyl transferase (EC 2.4.1.-), encoded by ATTul_0_5G10200.
- O2, oxygen [chloroplast] + 2 H+, proton [chloroplast] + 2 Reduced ferredoxin [chloroplast] + [GL0501] SQDG(16:0/18:2(9Z,12Z)), eukaryotic [chloroplastMembrane] => 2 H2O, water [chloroplast] + 2 Oxidized ferredoxin [chloroplast] + [GL0501] SQDG(16:0/18:3(9Z,12Z,15Z)), eukaryotic [chloroplastMembrane]. sn-2 acyl-lipid omega-3 desaturase, chloroplastic (EC 1.14.19.35), encoded by ATTul_0_3G20010 or ATTul_0_5G14270. PMID 15545277.
Subsystem: sulfolipid synthesis, eukaryotic pathway

- H2O, water [chloroplast] + [GL0501] MGDG(18:3(9Z,12Z,15Z)/16:3(7Z,10Z,13Z)), prokaryotic [chloroplastMembrane] => H+, proton [chloroplast] + [FA0101] FA 18:3(9Z,12Z,15Z) [chloroplastMembrane] + [GL0401] MGMG(0:0/16:3(7Z,10Z,13Z)) [chloroplast]. heat Inducible Lipase (EC 3.1.1.-), no gene assigned.
Subsystem: lipid remodeling, heat shock stress

- 2 H+, proton + Chorismate <=> Isochorismate in the chloroplast. chorismate hydroxymutase (EC 5.4.4.2), encoded by At1g18870 or At1g74710.
- Isochorismate [chloroplast] => Isochorismate [cytosol]. Isochorismate transporter, precursor for SA production, no gene assigned.
Subsystem: Salicylic acid biosynthesis

- UDP-Glucose + D-Glucose 6-phosphate => Uridine diphosphate + H+, proton + alpha,alpha'-Trehalose 6-phosphate in the chloroplast. UDP-glucose:D-glucose-6-phosphate 1-alpha-D-glucosyltransferase (EC 2.4.1.15), encoded by Potri.001G139500 or Potri.006G175500 or Potri.015G074000 or Potri.010G104500 or Potri.018G097700 or Potri.008G136500 or Potri.012G078500 or Potri.011G070900 or Potri.003G094500 or Potri.004G061500 or Potri.001G383600 or Potri.011G103900 or Potri.004G064600. Evidence and GPR from Uniprot or BRENDA
- H2O, water + alpha,alpha'-Trehalose 6-phosphate => Orthophosphate + 2 H+, proton + alpha,alpha-Trehalose in the chloroplast. trehalose-6-phosphate phosphohydrolase (EC 3.1.3.12), encoded by A0AAN7RLJ0. Imported from aragem model, gpr from Uniprot
Subsystem: MetaCyc:trehalose biosynthesis I

- Adenosine 5-triphosphate + CoA + Citrate => Adenosine 5-diphosphate + Orthophosphate + [FA0705] CoA 2:0 [Acetyl coenzyme A] + Oxaloacetate in the chloroplast. acetyl-CoA:oxaloacetate C-acetyltransferase [(pro-S)-carboxymethyl-forming, ADP-phosphorylating] (EC 2.3.3.8), no gene assigned. Imported from aragem model, gpr from Uniprot
Subsystem: MetaCyc:acetyl-CoA biosynthesis from citrate

- 2 Glutathione + Dehydroascorbate => Ascorbate + Glutathione disulfide in the chloroplast. glutathione:dehydroascorbate oxidoreductase (EC 1.8.5.1), encoded by At5g16710. Imported from aragem model, gpr from Uniprot
- O2, oxygen + 2 Ascorbate => 2 H2O, water + 2 Dehydroascorbate in the chloroplast. L-ascorbate:oxygen oxidoreductase (EC 1.10.3.3), no gene assigned. Imported from aragem model, gpr from Uniprot
Subsystem: Ascorbate and aldarate metabolism

- Adenosine 5-triphosphate + (6S)-6beta-Hydroxy-1,4,5,6-tetrahydronicotinamide-adenine dinucleotide => NADH + Adenosine 5-diphosphate + Orthophosphate + 3 H+, proton in the chloroplast. (6S)-6beta-hydroxy-1,4,5,6-tetrahydronicotinamide-adenine dinucleotide hydro-lyase (ATP-hydrolysing, NADH-forming) (EC 4.2.1.93), encoded by At5g19150. Evidence and GPR from Uniprot or BRENDA
Subsystem: MetaCyc:NADH repair (eukaryotes)

- Adenosine 5-triphosphate + (6S)-6beta-Hydroxy-1,4,5,6-tetrahydronicotinamide-adenine dinucleotide phosphate => NADPH + Adenosine 5-diphosphate + Orthophosphate + H+, proton in the chloroplast. (6S)-6beta-hydroxy-1,4,5,6-tetrahydronicotinamide-adenine-dinucleotide-phosphate hydro-lyase (ATP-hydrolysing; NADPH-forming) (EC 4.2.1.93), encoded by At5g19150. Evidence and GPR from Uniprot or BRENDA
Subsystem: MetaCyc:NADPH repair (eukaryotes)

- H2O, water + 2 H+, proton + Urea => CO2, carbon dioxide + 2 Ammonia in the chloroplast. urea amidohydrolase (EC 3.5.1.5), encoded by Potri.008G177900. Evidence and GPR from Uniprot or BRENDA
Subsystem: MetaCyc:urea degradation II